Heme synthesis in Salmonella enterica subsp enterica serovar Agona str 35 H 08
Subsystem of AGORA2 Salmonella enterica subsp enterica serovar Agona str 35 H 08, a genome-scale metabolic model of Salmonella enterica subsp enterica serovar Agona str 35 H 08, version 2.01. It holds 9 reactions and 11 genes.

1. Ferrochelatase, Cytosol
   Fe2+ + Protoporphyrin => 2 H+ + Protoheme  (cytosol)
   Genes: SA35_RS12405

2. Heme O synthase, EC 2.5.1.-
   Farnesyl diphosphate + H2O + Protoheme => Heme O + Diphosphate  (cytosol)
   Genes: SA35_RS12165

3. glutamate-1-semialdehyde aminotransferase, EC 5.4.3.8
   L-Glutamate 1-semialdehyde <=> 5-Amino-4-oxopentanoate  (cytosol)
   Genes: SA35_RS26595

4. Porphobilinogen Synthase, EC 4.2.1.24
   2 5-Amino-4-oxopentanoate => 2 H2O + H+ + Porphobilinogen  (cytosol)
   Genes: SA35_RS11845

5. Hydroxymethylbilane Synthase, EC 2.5.1.61, 4.3.1.8
   H2O + 4 Porphobilinogen => Hydroxymethylbilane + 4 Ammonium  (cytosol)
   Genes: SA35_RS26050

6. Uroporphyrinogen-Iii Synthase, EC 4.2.1.75
   Hydroxymethylbilane => H2O + Uroporphyrinogen III  (cytosol)
   Genes: (WP_000025495.1 or SA35_RS26045) or (WP_000107078.1 or SA35_RS11835)

7. Uroporphyrinogen Decarboxylase (Uroporphyrinogen Iii), EC 4.1.1.37
   4 H+ + Uroporphyrinogen III => 4 CO2 + Coproporphyrinogen III  (cytosol)
   Genes: SA35_RS28240

8. Coproporphyrinogen Oxidase (O2 Required), EC 1.3.3.3
   Coproporphyrinogen III + 2 H+ + O2 => 2 CO2 + 2 H2O + Protoporphyrinogen IX  (cytosol)
   Genes: SA35_RS20245

9. uroporphyrinogen decarboxylase (uroporphyrinogen I), EC 4.1.1.37
   UroporphyrinogenI + 4 H+ => 4 CO2 + Coproporphyrinogen I  (cytosol)
   Genes: SA35_RS28240